Pathway: Biosynthesis of vancomycin group antibiotics - Geobacter sp. 60473
KEGG pathway gec01055
Organism: Geobacter sp. 60473 (Prokaryotes > Bacteria > Thermodesulfobacteriota > Geobacter)
Genes are placed on KEGG's reference pathway by orthology. The organism may not use every step.
Only part of this genome's gene assignments is listed here.
Class: Metabolism > Metabolism of terpenoids and polyketides

Reactions:
- dTDP-glucose => dTDP-4-oxo-6-deoxy-D-glucose. dTDP-glucose <=> dTDP-4-oxo-6-deoxy-D-glucose + H2O (R06513, EC 4.2.1.46). Catalysed by dTDP-glucose 4,6-dehydratase: rfbB (GEO60473_06000).
- dTDP-3-amino-2,3,6-trideoxy-4-keto-D-glucose => dTDP-3-amino-2,3,6-trideoxy-C-methyl-D-erythro-hexopyranos-4-ulose. dTDP-3-amino-2,3,6-trideoxy-4-keto-D-glucose + S-Adenosyl-L-methionine <=> dTDP-3-amino-2,3,6-trideoxy-C-methyl-D-erythro-hexopyranos-4-ulose + S-Adenosyl-L-homocysteine (R06627). Catalysed by methylation protein EvaC: GEO60473_24380.
